AGORA 1.03 Abiotrophia defectiva ATCC 49176: Citric acid cycle
Organism: Abiotrophia defectiva ATCC 49176
11 reactions and 7 genes.

- Isocitrate + Nicotinamide adenine dinucleotide phosphate -> 2-Oxoglutarate + carbon dioxide + Nicotinamide adenine dinucleotide phosphate - reduced in the cytosol. Isocitrate Dehydrogenase (NADP), encoded by 592010.4.peg.862.
- Citrate + Coenzyme A + proton <-> Acetyl-CoA + Water + Oxaloacetate in the cytosol. Oxaloacetate synthase, reversible, encoded by 592010.4.peg.1402.
- ATP + Oxaloacetate <-> ADP + carbon dioxide + Phosphoenolpyruvate in the cytosol. phosphoenolpyruvate carboxykinase, encoded by 592010.4.peg.1721.
- Flavin adenine dinucleotide reduced + Ubiquinone-8 <-> Flavin adenine dinucleotide oxidized + Ubiquinol-8 in the cytosol. succinate dehyrdogenase, encoded by 592010.4.peg.1793 and 592010.4.peg.1794.
- Fumarate + Menaquinol 8 -> Menaquinone 8 + Succinate in the cytosol. fumarate reductase, encoded by 592010.4.peg.1792 and 592010.4.peg.1793 and 592010.4.peg.1794.
- Menaquinone 8 + Succinate -> Fumarate + Menaquinol 8 in the cytosol. succinate dehydrogenase (irreversible) (menaquinone8), encoded by 592010.4.peg.1792 and 592010.4.peg.1793 and 592010.4.peg.1794.
- 2-Demethylmenaquinol 8 + Fumarate -> 2-Demethylmenaquinone 8 + Succinate in the cytosol. fumarate reductase (EC 1.3.99.1), encoded by 592010.4.peg.1792 and 592010.4.peg.1793 and 592010.4.peg.1794.
- Flavin adenine dinucleotide oxidized + Succinate <-> Flavin adenine dinucleotide reduced + Fumarate in the cytosol. succinate dehydrogenase (EC 1.3.5.1), encoded by 592010.4.peg.1793 and unknown gene and 592010.4.peg.1794.
- Fumarate + Ubiquinol-8 -> Ubiquinone-8 + Succinate in the cytosol. fumarate reductase, no gene assigned.
- Ubiquinone-8 + Succinate -> Fumarate + Ubiquinol-8 in the cytosol. succinate dehydrogenase (irreversible), encoded by 592010.4.peg.1792 and 592010.4.peg.1793 and 592010.4.peg.1794.
- Fumarate + Water <-> (S)-malate(2-) in the cytosol. Fumarase (EC 4.2.1.2), encoded by 592010.4.peg.1469.